Butanoate metabolism in Roseivirga pacifica
Subsystem of Fabibacter (bioasp/seed2lp), a genome-scale metabolic model of Roseivirga pacifica. It holds 3 reactions and 3 genes.
The model file names no subsystems; reactions are grouped by the subsystem or pathway that their identifiers have in BiGG, VMH, KEGG or MetaCyc, so a group may be only a fragment of its pathway.

1. Acetoin dehydrogenase, EC 1.1.1.303
   NAD+ + R Acetoin → H+ + NADH + Diacetyl  (cytosol)
   Genes: BMW98_RS09655

2. Acetoin dehydrogenase
   NADP+ + R Acetoin → H+ + NADPH + Diacetyl  (cytosol)
   Genes: BMW98_RS09655

3. HCO3 equilibration reaction, EC 4.2.1.1
   CO2 + H2O ⇌ H+ + Bicarbonate  (cytosol)
   Genes: BMW98_RS12775 or BMW98_RS17590 (can also be spontaneous)

Genes: BMW98_RS09655, BMW98_RS12775, BMW98_RS17590